A KEGG organism pathway
Organism: Aggregatibacter actinomycetemcomitans NUM4039 (Prokaryotes > Bacteria > other Gammaproteobacteria > Aggregatibacter)
Projected from a reference pathway through KEGG orthologs, so not all of it need apply to this organism.

Reactions
  3-Methyl-2-oxobutanoic acid <=> L-Valine. L-Valine + 2-Oxoglutarate <=> 3-Methyl-2-oxobutanoic acid + L-Glutamate (R01214, EC 2.6.1.42). Catalysed by branched-chain amino acid aminotransferase: AANUM_1961.
  (S)-3-Methyl-2-oxopentanoic acid <=> L-Isoleucine. L-Isoleucine + 2-Oxoglutarate <=> (S)-3-Methyl-2-oxopentanoic acid + L-Glutamate (R02199, EC 2.6.1.42). Catalysed by branched-chain amino acid aminotransferase: AANUM_1961.
  4-Phospho-L-aspartate => L-Aspartate 4-semialdehyde. L-Aspartate 4-semialdehyde + Orthophosphate + NADP+ <=> 4-Phospho-L-aspartate + NADPH + H+ (R02291, EC 1.2.1.11). Catalysed by aspartate-semialdehyde dehydrogenase: AANUM_0283.
  2-Oxoglutarate <=> L-Glutamate. L-Alanine + 2-Oxoglutarate <=> Pyruvate + L-Glutamate (R00258, EC 2.6.1.2). Catalysed by alanine-synthesizing transaminase: AANUM_0042.
  Links 2-Oxoglutarate + L-Phenylalanine and L-Glutamate + Phenylpyruvate. L-Phenylalanine + 2-Oxoglutarate <=> Phenylpyruvate + L-Glutamate (R00694, EC 2.6.1.1). Catalysed by aspartate aminotransferase: AANUM_1741.
  Links 2-Oxoglutarate + L-Tyrosine and L-Glutamate + 3-(4-Hydroxyphenyl)pyruvate. L-Tyrosine + 2-Oxoglutarate <=> 3-(4-Hydroxyphenyl)pyruvate + L-Glutamate (R00734, EC 2.6.1.1). Catalysed by aspartate aminotransferase: AANUM_1741.
  2-Oxoglutarate => Succinyl-CoA. 2-Oxoglutarate + CoA + NAD+ <=> Succinyl-CoA + CO2 + NADH + H+ (R08549, EC 1.2.1.105). Catalysed by 2-oxoglutarate dehydrogenase E1 component: AANUM_2170; dihydrolipoyl dehydrogenase: AANUM_2019; 2-oxoglutarate dehydrogenase E2 component (dihydrolipoamide succinyltransferase): AANUM_2169.
  2-Oxoadipate => Glutaryl-CoA. 2-Oxoadipate + CoA + NAD+ <=> Glutaryl-CoA + CO2 + NADH + H+ (R01933, EC 1.2.1.-). Catalysed by dihydrolipoyl dehydrogenase: AANUM_2019; 2-oxoglutarate dehydrogenase E2 component (dihydrolipoamide succinyltransferase): AANUM_2169.
  Pyruvate => Acetyl-CoA. Pyruvate + CoA + NAD+ <=> Acetyl-CoA + CO2 + NADH + H+ (R00209, EC 1.2.1.104). Catalysed by pyruvate dehydrogenase E1 component: AANUM_2021; dihydrolipoyl dehydrogenase: AANUM_2019; pyruvate dehydrogenase E2 component (dihydrolipoyllysine-residue acetyltransferase): AANUM_2020.
  3-Methyl-2-oxobutanoic acid => 2-Methylpropanoyl-CoA. 3-Methyl-2-oxobutanoic acid + CoA + NAD+ <=> 2-Methylpropanoyl-CoA + CO2 + NADH + H+ (R01210, EC 1.2.1.25). Catalysed by dihydrolipoyl dehydrogenase: AANUM_2019.
  2-Oxobutanoate <=> (S)-2-Aminobutanoate. (S)-2-Aminobutanoate + 2-Oxoglutarate <=> 2-Oxobutanoate + L-Glutamate (R10991, EC 2.6.1.42). Catalysed by branched-chain amino acid aminotransferase: AANUM_1961.
  (S)-3-Methyl-2-oxopentanoic acid => (S)-2-Methylbutanoyl-CoA. (S)-3-Methyl-2-oxopentanoic acid + CoA + NAD+ <=> (S)-2-Methylbutanoyl-CoA + CO2 + NADH + H+ (R03171, EC 1.2.1.25). Catalysed by dihydrolipoyl dehydrogenase: AANUM_2019.
  Oxaloacetate <=> L-Aspartate. L-Aspartate + 2-Oxoglutarate <=> Oxaloacetate + L-Glutamate (R00355, EC 2.6.1.1). Catalysed by aspartate aminotransferase: AANUM_1741.
  4-Methyl-2-oxopentanoate <=> L-Leucine. L-Leucine + 2-Oxoglutarate <=> 4-Methyl-2-oxopentanoate + L-Glutamate (R01090, EC 2.6.1.42). Catalysed by branched-chain amino acid aminotransferase: AANUM_1961.
  4-Methyl-2-oxopentanoate => 3-Methylbutanoyl-CoA. 4-Methyl-2-oxopentanoate + CoA + NAD+ <=> 3-Methylbutanoyl-CoA + CO2 + NADH + H+ (R01651, EC 1.2.1.25). Catalysed by dihydrolipoyl dehydrogenase: AANUM_2019.
  Links 2-Oxo-5-methylthiopentanoic acid and Homomethionine. 2-Oxo-5-methylthiopentanoic acid + L-Amino acid <=> Homomethionine + 2-Oxo acid (R08622, EC 2.6.1.-). Catalysed by branched-chain amino acid aminotransferase: AANUM_1961.
  Links 2-Oxo-6-methylthiohexanoic acid and Dihomomethionine. 2-Oxo-6-methylthiohexanoic acid + L-Amino acid <=> Dihomomethionine + 2-Oxo acid (R08626, EC 2.6.1.-). Catalysed by branched-chain amino acid aminotransferase: AANUM_1961.

Name of this pathway: 2-Oxocarboxylic acid metabolism - Aggregatibacter actinomycetemcomitans NUM4039
KEGG pathway aacn01210
Class: Pathway map

Modules complete in this genome
  Citrate cycle, second carbon oxidation, 2-oxoglutarate => oxaloacetate (M00011)
  Pyruvate oxidation, pyruvate => acetyl-CoA (M00307)
